Cardiolipin Biosynthesis CL(12:0/16:1(11Z)/16:1(9Z)/18:1(11Z)) (SMP0006513, PW007311)

Organism: Saccharomyces cerevisiae
Category: Metabolite Pathway / Metabolic

Description
The biosynthesis of cardiolipin (CL) begins in the endoplasmic reticulum. Glycerone phosphate interacts with an NADPH resulting in the release of NADP and glycerol 3-phosphate. Glycerol 3-phosphate reacts with glycerol-3-phosphate O-acyltransferase resulting in the release of 1-acyl-sn-glycerol 3-phosphate (lysophosphatidic acid or LysoPA). The resulting compound reacts with an acyl-CoA via lysophosphatidate acyltransferase, resulting in the release of a phosphatidic acid (PA or 1,2-diacyl-sn-glycerol 3-phosphate). Phosphatidic acid is transported to the mitochondrial outer membrane. Once in, it gets transported into the mitochondrial inner membrane. The phosphatidic acid reacts with cytidine triphosphate through a phosphatidate cytidyltransferase resulting in the release of a CDP-diacylglycerol (CDP-DG). The resulting compound reacts with a glycerol 3-phosphate through a CDP-diacylglycerol-glycerol-3-phosphate 3-phosphatidyltransferase resulting in the release of cytidine monophosphate and phosphatidylglycerophosphate (PGP). PGP reacts with phosphatidylglycerophosphatase GEP4 resulting in the release of phosphatidylglycerol (PG). PG reacts with a CDP-DG through a cardiolipin synthase resulting in the release of CL and cytidine monophosphate. Cardiolipin remodelling begins with the removal of an acyl chain to form 1-monolysocardiolipin (1-MLCL) via the lipase Cld1p. This is followed by the enzyme Taz1p transferring an acyl chain from a phospholipid (e.g. phosphatidylcholine) to reform cardiolipin.

Steps
1. Hydrogen Ion + Glycerone phosphate + NADPH => NADP + Glycerol 3-phosphate
2. (2E)-Hexadecenoyl-CoA + Glycerol 3-phosphate => Coenzyme A + 1-palmitoylglycerol 3-phosphate; enzyme: Glycerol-3-phosphate O-acyltransferase (GPT2, SCT1)
3. Palmityl-CoA + 1-palmitoylglycerol 3-phosphate => Coenzyme A + PA(12:0/16:1(11Z)); enzyme: oleoyl-CoA: lysophosphatidate acyltransferase (LOA1, ALE1, TGL4, SLC1, TGL5)
4. Transport: PA(12:0/16:1(11Z)) [Mitochondrial Outer Membrane] => PA(12:0/16:1(11Z)) [Inner Membrane]; transporter: Ups1/Mdm35p heterodimer (UPS1, MDM35)
5. Transport: PA(12:0/16:1(11Z)) [Endoplasmic Reticulum] => PA(12:0/16:1(11Z)) [Mitochondrial Outer Membrane]; transporter: ERMES COMPLEX (MMM1, MDM12, MDM10, MDM34)
6. Cytidine triphosphate + Hydrogen Ion + PA(12:0/16:1(11Z)) => Pyrophosphate + CDP-DG(12:0/16:1(11Z)); enzyme: Phosphatidate cytidylyltransferase (CDS1, TAM41); EC 2.7.7.41
7. Glycerol 3-phosphate + CDP-DG(12:0/16:1(11Z)) => Cytidine monophosphate + PGP(16:0/16:0) + Hydrogen Ion; enzyme: CDP-diacylglycerol--glycerol-3-phosphate 3-phosphatidyltransferase (PGS1); EC 2.7.8.5
8. Water + PGP(16:0/16:0) => PG(16:0/16:0) + Phosphate; enzyme: Phosphatidylglycerophosphatase GEP4, mitochondrial (GEP4); EC 3.1.3.27
9. PG(16:0/16:0) + CDP-DG(16:1(9Z)/18:1(11Z)) => Cytidine monophosphate + Hydrogen Ion + CL(12:0/16:1(11Z)/16:1(9Z)/18:1(11Z)); enzyme: Cardiolipin synthase (CMP-forming) (CRD1); EC 2.7.8.41
10. CL(12:0/16:1(11Z)/16:1(9Z)/18:1(11Z)) => CL(12:0/16:1(11Z)/16:1(9Z)/18:1(11Z)) (the change is not specified)
11. CL(12:0/16:1(11Z)/16:1(9Z)/18:1(11Z)) => 1-MLCL(0:0/16:0/16:0/16:0); enzyme: lipase Cldp1 (CENPK1137D_3078)
12. 1-MLCL(0:0/16:0/16:0/16:0) => 2-MLCL(16:0/16:0/16:0/0:0)
13. 2-MLCL(16:0/16:0/16:0/0:0) => 2-MLCL(16:0/16:0/16:0/0:0) (the change is not specified)
14. 2-MLCL(16:0/16:0/16:0/0:0) => CL(12:0/16:1(11Z)/16:1(9Z)/18:1(11Z)); enzyme: transacylase Taz1p (CENPK1137D_1833)

Proteins
Glycerol-3-phosphate O-acyltransferase 2 (GPT2, P36148); Glycerol-3-phosphate O-acyltransferase 1 (SCT1, P32784); acyl-CoA:lyso-phospholipid acyltransferase (ALE1, Q08548); Probable 1-acyl-sn-glycerol-3-phosphate acyltransferase (SLC1, P33333); Lipase 4 (TGL4, P36165); Lysophosphatidic acid:oleoyl-CoA acyltransferase 1 (LOA1, Q06508); Lipase 5 (TGL5, Q12043); CDP-diacylglycerol--glycerol-3-phosphate 3-phosphatidyltransferase (PGS1, P25578); Phosphatidate cytidylyltransferase, mitochondrial (TAM41, P53230); Phosphatidylglycerophosphatase GEP4, mitochondrial (GEP4, P38812); Protein UPS1, mitochondrial (UPS1, Q05776); Mitochondrial distribution and morphology protein 34 (MDM34, P53083); Phosphatidate cytidylyltransferase (CDS1, P38221); Mitochondrial distribution and morphology protein 35 (MDM35, O60200); Maintenance of mitochondrial morphology protein 1 (MMM1, P41800); Mitochondrial distribution and morphology protein 10 (MDM10, P18409); Mitochondrial distribution and morphology protein 12 (MDM12, Q92328); Cardiolipin synthase (CMP-forming) (CRD1, Q07560); lipase Cldp1 (CENPK1137D_3078, N1P9W4); transacylase Taz1p (CENPK1137D_1833, N1NWI7)

Metabolites
(2E)-Hexadecenoyl-CoA; 1-MLCL(0:0/16:0/16:0/16:0); 1-palmitoylglycerol 3-phosphate; 2-MLCL(16:0/16:0/16:0/0:0); CDP-DG(12:0/16:1(11Z)); CDP-DG(16:1(9Z)/18:1(11Z)); CL(12:0/16:1(11Z)/16:1(9Z)/18:1(11Z)); Coenzyme A; Cytidine monophosphate; Cytidine triphosphate; Glycerol 3-phosphate; Glycerone phosphate; Hydrogen Ion; NADP; NADPH; PA(12:0/16:1(11Z)); PG(16:0/16:0); PGP(16:0/16:0); Palmityl-CoA; Phosphate; Pyrophosphate; Water

References
PMID 8196651, PMID 7961476, PMID 15210723, PMID 7476212, PMID 8789261, PMID 9169874, PMID 11544256, PMID 8196765, PMID 24374639, PMID 7608137, PMID 1332308, PMID 8972579, PMID 8203164